A KEGG organism pathway
Organism: Myroides sp. JBRI-B21084 (Prokaryotes > Bacteria > Bacteroidota > Myroides)
The steps and any description are KEGG's general ones. This genome's genes are matched to them by orthology.

Reaction sequence 1:
Step 1: Glycerone phosphate <=> D-Glyceraldehyde 3-phosphate. D-Glyceraldehyde 3-phosphate <=> Glycerone phosphate (R01015, EC 5.3.1.1). Catalysed by triosephosphate isomerase (TIM): tpiA (P3875_01350).
Step 2: D-Glyceraldehyde 3-phosphate <=> 3-Phospho-D-glyceroyl phosphate. D-Glyceraldehyde 3-phosphate + Orthophosphate + NAD+ <=> 3-Phospho-D-glyceroyl phosphate + NADH + H+ (R01061, EC 1.2.1.12). Catalysed by glyceraldehyde 3-phosphate dehydrogenase (phosphorylating): P3875_04470, gap (P3875_05835), gap (P3875_07935).
Step 3: 3-Phospho-D-glyceroyl phosphate <=> 3-Phospho-D-glycerate. ATP + 3-Phospho-D-glycerate <=> ADP + 3-Phospho-D-glyceroyl phosphate (R01512, EC 2.7.2.3). Catalysed by phosphoglycerate kinase: P3875_00370.
Step 4: 3-Phospho-D-glycerate <=> 2-Phospho-D-glycerate. 2-Phospho-D-glycerate <=> 3-Phospho-D-glycerate (R01518, EC 5.4.2.12). Catalysed by 2,3-bisphosphoglycerate-independent phosphoglycerate mutase: gpmI (P3875_05235).
Step 5: 2-Phospho-D-glycerate <=> Phosphoenolpyruvate. 2-Phospho-D-glycerate <=> Phosphoenolpyruvate + H2O (R00658, EC 4.2.1.11). Catalysed by enolase 1/2/3: eno (P3875_11900).
Step 6: Phosphoenolpyruvate => Pyruvate. ATP + Pyruvate <=> ADP + Phosphoenolpyruvate (R00200, EC 2.7.1.40). Catalysed by pyruvate kinase: pyk (P3875_10070).

Reaction sequence 2:
Step 1: D-Fructose 6-phosphate + D-Glyceraldehyde 3-phosphate <=> D-Erythrose 4-phosphate + D-Xylulose 5-phosphate (R01067, EC 2.2.1.1). Catalysed by transketolase: P3875_06410, P3875_06415.
Step 2: D-Erythrose 4-phosphate + D-Fructose 6-phosphate <=> Sedoheptulose 7-phosphate + D-Glyceraldehyde 3-phosphate. Sedoheptulose 7-phosphate + D-Glyceraldehyde 3-phosphate <=> D-Erythrose 4-phosphate + D-Fructose 6-phosphate (R08575, EC 2.2.1.2). Catalysed by transaldolase: fsa (P3875_06370).
Step 3: Sedoheptulose 7-phosphate + D-Glyceraldehyde 3-phosphate <=> D-Ribose 5-phosphate + D-Xylulose 5-phosphate (R01641, EC 2.2.1.1). Catalysed by transketolase: P3875_06410, P3875_06415.
Step 4: D-Xylulose 5-phosphate <=> D-Ribulose 5-phosphate. D-Ribulose 5-phosphate <=> D-Xylulose 5-phosphate (R01529, EC 5.1.3.1). Catalysed by ribulose-phosphate 3-epimerase: rpe (P3875_10610).
Step 5: D-Ribulose 5-phosphate <=> D-Ribose 5-phosphate. D-Ribose 5-phosphate <=> D-Ribulose 5-phosphate (R01056, EC 5.3.1.6). Catalysed by ribose 5-phosphate isomerase B: rpiB (P3875_09455).

Reaction sequence 3:
Step 1: Oxaloacetate + Acetyl-CoA => Citrate. Citrate + CoA <=> Acetyl-CoA + H2O + Oxaloacetate (R00351, EC 2.3.3.1). Catalysed by citrate synthase: P3875_11895.
Step 2: Citrate => Isocitrate. Citrate <=> cis-Aconitate + H2O (R01325, EC 4.2.1.3). Catalysed by aconitate hydratase 2 / 2-methylisocitrate dehydratase: P3875_07520; aconitate hydratase A / 2-methylisocitrate dehydratase: P3875_07515. Then: Isocitrate <=> cis-Aconitate + H2O (R01900, EC 4.2.1.3). Catalysed by aconitate hydratase 2 / 2-methylisocitrate dehydratase: P3875_07520; aconitate hydratase A / 2-methylisocitrate dehydratase: P3875_07515. Alternatively: Citrate <=> Isocitrate (R01324, EC 4.2.1.3). Catalysed by aconitate hydratase 2 / 2-methylisocitrate dehydratase: P3875_07520; aconitate hydratase A / 2-methylisocitrate dehydratase: P3875_07515.
Step 3: Isocitrate => 2-Oxoglutarate. Isocitrate + NADP+ <=> Oxalosuccinate + NADPH + H+ (R01899, EC 1.1.1.42). Catalysed by isocitrate dehydrogenase: P3875_08235. Then: Oxalosuccinate <=> 2-Oxoglutarate + CO2 (R00268, EC 1.1.1.42). Catalysed by isocitrate dehydrogenase: P3875_08235. Alternatively: Isocitrate + NADP+ <=> 2-Oxoglutarate + CO2 + NADPH + H+ (R00267, EC 1.1.1.42). Catalysed by isocitrate dehydrogenase: P3875_08235.

Reaction sequence 4 (genes listed for only part of it):
Step 1: L-Aspartate => 4-Phospho-L-aspartate. ATP + L-Aspartate <=> ADP + 4-Phospho-L-aspartate (R00480, EC 2.7.2.4). Catalysed by aspartate kinase: P3875_02360; bifunctional aspartokinase / homoserine dehydrogenase 1: thrA (P3875_00790).
Step 2: 4-Phospho-L-aspartate => L-Aspartate 4-semialdehyde. L-Aspartate 4-semialdehyde + Orthophosphate + NADP+ <=> 4-Phospho-L-aspartate + NADPH + H+ (R02291, EC 1.2.1.11). Catalysed by aspartate-semialdehyde dehydrogenase: P3875_10390.
Step 3: L-Aspartate 4-semialdehyde => (2S,4S)-4-Hydroxy-2,3,4,5-tetrahydrodipicolinate. L-Aspartate 4-semialdehyde + Pyruvate <=> (2S,4S)-4-Hydroxy-2,3,4,5-tetrahydrodipicolinate + H2O (R10147, EC 4.3.3.7). Catalysed by 4-hydroxy-tetrahydrodipicolinate synthase: dapA (P3875_08150).
Step 4: (2S,4S)-4-Hydroxy-2,3,4,5-tetrahydrodipicolinate => 2,3,4,5-Tetrahydrodipicolinate. 2,3,4,5-Tetrahydrodipicolinate + NAD+ + H2O <=> (2S,4S)-4-Hydroxy-2,3,4,5-tetrahydrodipicolinate + NADH + H+ (R04198, EC 1.17.1.8). Catalysed by 4-hydroxy-tetrahydrodipicolinate reductase: dapB (P3875_06200). Alternatively: 2,3,4,5-Tetrahydrodipicolinate + NADP+ + H2O <=> (2S,4S)-4-Hydroxy-2,3,4,5-tetrahydrodipicolinate + NADPH + H+ (R04199, EC 1.17.1.8). Catalysed by 4-hydroxy-tetrahydrodipicolinate reductase: dapB.
Step 5: 2,3,4,5-Tetrahydrodipicolinate => N-Succinyl-2-L-amino-6-oxoheptanedioate. Succinyl-CoA + 2,3,4,5-Tetrahydrodipicolinate + H2O <=> CoA + N-Succinyl-2-L-amino-6-oxoheptanedioate (R04365, EC 2.3.1.117). Catalysed by 2,3,4,5-tetrahydropyridine-2,6-dicarboxylate N-succinyltransferase: P3875_08635.
Step 6: N-Succinyl-2-L-amino-6-oxoheptanedioate => N-Succinyl-LL-2,6-diaminoheptanedioate. N-Succinyl-LL-2,6-diaminoheptanedioate + 2-Oxoglutarate <=> N-Succinyl-2-L-amino-6-oxoheptanedioate + L-Glutamate (R04475, EC 2.6.1.17). Catalysed by acetylornithine/N-succinyldiaminopimelate aminotransferase: P3875_08310.
Step 7: N-Succinyl-LL-2,6-diaminoheptanedioate => LL-2,6-Diaminoheptanedioate. Reaction R02734. No gene is listed for this step.
Step 8: LL-2,6-Diaminoheptanedioate <=> meso-2,6-Diaminoheptanedioate (R02735, EC 5.1.1.7). Catalysed by diaminopimelate epimerase: dapF (P3875_04480).
Step 9: meso-2,6-Diaminoheptanedioate => L-Lysine. meso-2,6-Diaminoheptanedioate <=> L-Lysine + CO2 (R00451, EC 4.1.1.20). Catalysed by diaminopimelate decarboxylase: lysA (P3875_07805).

Reaction sequence 5 (genes listed for only part of it):
Step 1: L-Aspartate => 4-Phospho-L-aspartate. Reaction R00480 (P3875_02360, thrA), as in step 1 of reaction sequence 4.
Step 2: 4-Phospho-L-aspartate => L-Aspartate 4-semialdehyde. Reaction R02291 (P3875_10390), as in step 2 of reaction sequence 4.
Step 3: L-Aspartate 4-semialdehyde => L-Homoserine. L-Homoserine + NAD+ <=> L-Aspartate 4-semialdehyde + NADH + H+ (R01773, EC 1.1.1.3). Catalysed by bifunctional aspartokinase / homoserine dehydrogenase 1: thrA. Alternatively: L-Homoserine + NADP+ <=> L-Aspartate 4-semialdehyde + NADPH + H+ (R01775, EC 1.1.1.3). Catalysed by bifunctional aspartokinase / homoserine dehydrogenase 1: thrA.
Step 4: L-Homoserine => O-Succinyl-L-homoserine. Reaction R01777. No gene is listed for this step.
Step 5: O-Succinyl-L-homoserine => L-Cystathionine. Reaction R03260. No gene is listed for this step.
Step 6: From the product of step 3: L-Homoserine => O-Phospho-L-homoserine. Reaction R01771. No gene is listed for this step.
Step 7: O-Phospho-L-homoserine => L-Cystathionine. Reaction R13363. No gene is listed for this step.
Step 8: L-Cystathionine => L-Homocysteine. L-Cystathionine + H2O <=> L-Homocysteine + Ammonia + Pyruvate (R01286, EC 4.4.1.13). Catalysed by cysteine-S-conjugate beta-lyase: P3875_08825.
Step 9: L-Homocysteine => L-Methionine. 5-Methyltetrahydrofolate + L-Homocysteine <=> Tetrahydrofolate + L-Methionine (R00946, EC 2.1.1.13). Catalysed by 5-methyltetrahydrofolate--homocysteine methyltransferase: metH (P3875_00780).

Reaction sequence 6 (genes listed for only part of it):
Step 1: Phosphoenolpyruvate + D-Erythrose 4-phosphate => 2-Dehydro-3-deoxy-D-arabino-heptonate 7-phosphate. Reaction R01826. No gene is listed for this step.
Step 2: 2-Dehydro-3-deoxy-D-arabino-heptonate 7-phosphate => 3-Dehydroquinate. 2-Dehydro-3-deoxy-D-arabino-heptonate 7-phosphate <=> 3-Dehydroquinate + Orthophosphate (R03083, EC 4.2.3.4). Catalysed by 3-dehydroquinate synthase: aroB (P3875_00695).
Step 3: 3-Dehydroquinate => 3-Dehydroshikimate. 3-Dehydroquinate <=> 3-Dehydroshikimate + H2O (R03084, EC 4.2.1.10). Catalysed by 3-dehydroquinate dehydratase II: aroQ (P3875_07005).
Step 4: 3-Dehydroshikimate => Shikimate. Reaction R02413. No gene is listed for this step.
Step 5: Shikimate => Shikimate 3-phosphate. ATP + Shikimate <=> ADP + Shikimate 3-phosphate (R02412, EC 2.7.1.71). Catalysed by shikimate kinase: P3875_00230.
Step 6: Shikimate 3-phosphate => 5-O-(1-Carboxyvinyl)-3-phosphoshikimate. Phosphoenolpyruvate + Shikimate 3-phosphate <=> Orthophosphate + 5-O-(1-Carboxyvinyl)-3-phosphoshikimate (R03460, EC 2.5.1.19). Catalysed by 3-phosphoshikimate 1-carboxyvinyltransferase: P3875_05170.
Step 7: 5-O-(1-Carboxyvinyl)-3-phosphoshikimate => Chorismate. 5-O-(1-Carboxyvinyl)-3-phosphoshikimate <=> Chorismate + Orthophosphate (R01714, EC 4.2.3.5). Catalysed by chorismate synthase: aroC (P3875_07460).

Reaction sequence 7 (genes listed for only part of it):
Step 1: D-Ribulose 5-phosphate + Formaldehyde <=> D-arabino-Hex-3-ulose 6-phosphate. Reaction R05338. No gene is listed for this step.
Step 2: D-arabino-Hex-3-ulose 6-phosphate <=> D-Fructose 6-phosphate. Reaction R05339. No gene is listed for this step.
Step 3: D-Fructose 6-phosphate <=> D-Fructose 1,6-bisphosphate. ATP + D-Fructose 6-phosphate <=> ADP + D-Fructose 1,6-bisphosphate (R00756, EC 2.7.1.11). Catalysed by 6-phosphofructokinase 1: pfkA (P3875_07940).
Step 4: D-Fructose 1,6-bisphosphate <=> D-Glyceraldehyde 3-phosphate. D-Fructose 1,6-bisphosphate <=> Glycerone phosphate + D-Glyceraldehyde 3-phosphate (R01068, EC 4.1.2.13). Catalysed by fructose-bisphosphate aldolase, class II: fbaA (P3875_00945).

Further reactions:
3-Methyl-2-oxobutanoic acid <=> L-Valine. L-Valine + 2-Oxoglutarate <=> 3-Methyl-2-oxobutanoic acid + L-Glutamate (R01214, EC 2.6.1.42). Catalysed by branched-chain amino acid aminotransferase: P3875_04340, P3875_06010.
(S)-3-Methyl-2-oxopentanoic acid <=> L-Isoleucine. L-Isoleucine + 2-Oxoglutarate <=> (S)-3-Methyl-2-oxopentanoic acid + L-Glutamate (R02199, EC 2.6.1.42). Catalysed by branched-chain amino acid aminotransferase: P3875_04340, P3875_06010.
N-Acetyl-L-glutamate 5-semialdehyde => N-Acetylornithine. N-Acetylornithine + 2-Oxoglutarate <=> N-Acetyl-L-glutamate 5-semialdehyde + L-Glutamate (R02283, EC 2.6.1.11). Catalysed by acetylornithine/N-succinyldiaminopimelate aminotransferase: P3875_08310.
N-Acetyl-L-citrulline => L-Citrulline. N-Acetyl-L-citrulline + H2O <=> Acetate + L-Citrulline (R09107, EC 3.5.1.16). Catalysed by acetylornithine deacetylase: P3875_09660.
L-Methionine => S-Adenosyl-L-methionine. Orthophosphate + Diphosphate + S-Adenosyl-L-methionine <=> ATP + L-Methionine + H2O (R00177, EC 2.5.1.6). Catalysed by S-adenosylmethionine synthetase: metK (P3875_07300).
Chorismate => Anthranilate. Chorismate + Ammonia <=> Anthranilate + Pyruvate + H2O (R00985, EC 4.1.3.27). Catalysed by anthranilate synthase component II: P3875_07815.
Chorismate => Anthranilate. Chorismate + L-Glutamine <=> Anthranilate + Pyruvate + L-Glutamate (R00986, EC 4.1.3.27). Catalysed by anthranilate synthase component II: P3875_07815.
N-Acetylornithine => L-Ornithine. N-Acetylornithine + H2O <=> Acetate + L-Ornithine (R00669, EC 3.5.1.16). Catalysed by acetylornithine deacetylase: P3875_09660.
3-Phosphonooxypyruvate <=> O-Phospho-L-serine. O-Phospho-L-serine + 2-Oxoglutarate <=> 3-Phosphonooxypyruvate + L-Glutamate (R04173, EC 2.6.1.52). Catalysed by phosphoserine aminotransferase: serC (P3875_07715).
Chorismate <=> Prephenate (R01715, EC 5.4.99.5). Catalysed by chorismate mutase: P3875_05140.
Phenylpyruvate => L-Phenylalanine. L-Phenylalanine + 2-Oxoglutarate <=> Phenylpyruvate + L-Glutamate (R00694, EC 2.6.1.1). Catalysed by aspartate aminotransferase: P3875_00340, P3875_06540.
3-(4-Hydroxyphenyl)pyruvate => L-Tyrosine. L-Tyrosine + 2-Oxoglutarate <=> 3-(4-Hydroxyphenyl)pyruvate + L-Glutamate (R00734, EC 2.6.1.1). Catalysed by aspartate aminotransferase: P3875_00340, P3875_06540.
L-Serine + L-Homocysteine => L-Cystathionine. L-Serine + L-Homocysteine <=> L-Cystathionine + H2O (R01290, EC 4.2.1.22). Catalysed by cystathionine beta-synthase: P3875_01595, P3875_11185.
D-Ribose 5-phosphate => 5-Phospho-alpha-D-ribose 1-diphosphate. ATP + D-Ribose 5-phosphate <=> AMP + 5-Phospho-alpha-D-ribose 1-diphosphate (R01049, EC 2.7.6.1). Catalysed by ribose-phosphate pyrophosphokinase: P3875_10060.
L-Aspartate <=> Oxaloacetate. L-Aspartate + 2-Oxoglutarate <=> Oxaloacetate + L-Glutamate (R00355, EC 2.6.1.1). Catalysed by aspartate aminotransferase: P3875_00340, P3875_06540.
L-Glutamate => L-Glutamine. ATP + L-Glutamate + Ammonia <=> ADP + Orthophosphate + L-Glutamine (R00253, EC 6.3.1.2). Catalysed by glutamine synthetase: P3875_05820.
Glycine <=> L-Serine. 5,10-Methylenetetrahydrofolate + Glycine + H2O <=> Tetrahydrofolate + L-Serine (R00945, EC 2.1.2.1). Catalysed by glycine hydroxymethyltransferase: P3875_08220.
L-Serine => Pyruvate. L-Serine <=> Pyruvate + Ammonia (R00220, EC 4.3.1.17). Catalysed by L-serine dehydratase: P3875_00265.
L-Phenylalanine => L-Tyrosine. Tetrahydrobiopterin + L-Phenylalanine + Oxygen <=> Dihydrobiopterin + L-Tyrosine + H2O (R01795, EC 1.14.16.1). Catalysed by phenylalanine-4-hydroxylase: P3875_04810.
L-Leucine <=> 4-Methyl-2-oxopentanoate. L-Leucine + 2-Oxoglutarate <=> 4-Methyl-2-oxopentanoate + L-Glutamate (R01090, EC 2.6.1.42). Catalysed by branched-chain amino acid aminotransferase: P3875_04340, P3875_06010.

This pathway is Biosynthesis of amino acids - Myroides sp. JBRI-B21084.
KEGG pathway mcla01230
Class: Pathway map

This map presents a modular architecture of the biosynthesis pathways of twenty amino acids, which may be viewed as consisting of the core part and its extensions. The core part is the KEGG module for conversion of three-carbon compounds from glyceraldehyde-3P to pyruvate, together with the pathways around serine and glycine. This KEGG module is the most conserved one in the KEGG MODULE database and is found in almost all the completely sequenced genomes. The extensions are the pathways containing the reaction modules RM001, RM033, RM032, and RM002 for biosynthesis of branched-chain amino acids (left) and basic amino acids (bottom), and the pathways for biosynthesis of histidine and aromatic amino acids (top right). It is interesting to note that the so-called essential amino acids that cannot be synthesized in human and other organisms generally appear in these extensions. Furthermore, the bottom extension of basic amino acids appears to be most divergent containing multiple pathways for lysine biosynthesis and multiple gene sets for arginine biosynthesis.

Modules complete in this genome:
Citrate cycle, first carbon oxidation, oxaloacetate => 2-oxoglutarate (M00010)
Glycolysis, core module involving three-carbon compounds (M00002)
PRPP biosynthesis, ribose-5P => PRPP (M00005)
Pentose phosphate pathway, non-oxidative phase, fructose-6P => ribose-5P (M00007)
